One subsystem of 361854.0 (lanl/friendlyNets), a genome-scale metabolic model of Bifidobacterium parmae: 34 reactions and 28 genes.
The model file names no subsystems; reactions are grouped by the subsystem or pathway that their identifiers have in BiGG, VMH, KEGG or MetaCyc, so a group may be only a fragment of its pathway.

1. ATP:CMP phosphotransferase, EC 2.7.4.14, 2.7.4.25
   ATP + CMP + H+ <-> ADP + CDP  (cytosol)
   Genes: WP_101623002.1

2. 2'-Deoxycytidine diphosphate:oxidized-thioredoxin 2'-oxidoreductase, EC 1.17.4.1
   CDP + trdrd -> H2O + dCDP + trdox  (cytosol)
   Genes: WP_101622464.1 and WP_101622493.1 and WP_101622465.1

3. ATP:dCMP phosphotransferase, EC 2.7.4.14, 2.7.4.25
   dCMP + ATP + H+ <-> dCDP + ADP  (cytosol)
   Genes: WP_101623002.1

4. ATP:dCDP phosphotransferase, EC 2.7.4.6
   ATP + dCDP -> ADP + dCTP  (cytosol)

5. dCTP aminohydrolase (dUMP-forming), EC 3.5.4.30
   2 H2O + dCTP -> dUMP + PPi + NH3 + H+  (cytosol)
   Genes: WP_034525725.1

6. ATP:dUMP phosphotransferase, EC 2.7.4.4, 2.7.4.9
   ATP + H+ + dUMP <-> dUDP + ADP  (cytosol)
   Genes: WP_101623166.1

7. 2'-Deoxyuridine 5'-monophosphate phosphohydrolase, EC 3.1.3.5
   H2O + dUMP -> Deoxyuridine + Phosphate  (cytosol)
   Genes: WP_243394250.1 or WP_207764584.1 or WP_207764586.1 or WP_133125396.1 or WP_101621576.1

8. 5,10-Methylenetetrahydrofolate:dUMP C-methyltransferase, EC 2.1.1.45
   5-10-Methylenetetrahydrofolate + dUMP -> dTMP + Dihydrofolate  (cytosol)
   Genes: WP_101621294.1

9. Thymidylate 5'-phosphohydrolase, EC 3.1.3.35, 3.1.3.5
   dTMP + H2O -> Thymidine + Phosphate  (cytosol)
   Genes: WP_243394250.1 or WP_207764584.1 or WP_207764586.1 or WP_133125396.1 or WP_101621576.1

10. ATP:dTMP phosphotransferase, EC 2.7.4.12, 2.7.4.13, 2.7.4.9
   ATP + H+ + dTMP <-> ADP + dTDP  (cytosol)
   Genes: WP_101623166.1

11. ATP:dTDP phosphotransferase, EC 2.7.4.6
   ATP + dTDP -> ADP + TTP  (cytosol)

12. NADPH:oxidized-thioredoxin oxidoreductase, EC 1.6.4.5, 1.8.1.9
   NADPH + H+ + trdox <-> NADP + trdrd  (cytosol)
   Genes: WP_101622160.1

13. 2'-Deoxyuridine 5'-triphosphate:oxydized-thioredoxin 2'-oxidoreductase, EC 1.17.4.2
   trdrd + CTP -> dCTP + trdox + H2O  (cytosol)
   Genes: WP_243394407.1

14. 2'-Deoxyuridine 5'-triphosphate:oxydized-thioredoxin 2'-oxidoreductase, EC 1.17.4.2
   UTP + trdrd -> dUTP + H2O + trdox  (cytosol)
   Genes: WP_243394407.1

15. dUTP nucleotidohydrolase, EC 3.6.1.19, 3.6.1.23
   H2O + dUTP -> PPi + 2 H+ + dUMP  (cytosol)
   Genes: WP_101622852.1

16. 2'-Deoxyuridine 5'-diphosphate:oxidized-thioredoxin 2'-oxidoreductase, EC 1.17.4.1
   UDP + trdrd -> H2O + dUDP + trdox  (cytosol)
   Genes: WP_101622464.1 and WP_101622493.1 and WP_101622465.1

17. ATP:CDP phosphotransferase, EC 2.7.4.6
   ATP + CDP -> ADP + CTP  (cytosol)

18. 2'-Deoxycytidine 5'-monophosphate phosphohydrolase, EC 3.1.3.-, 3.1.3.5
   H2O + dCMP -> Deoxycytidine + Phosphate  (cytosol)
   Genes: WP_243394250.1 or WP_207764584.1 or WP_207764586.1 or WP_133125396.1 or WP_101621576.1

19. (S)-Dihydroorotate amidohydrolase, EC 3.5.2.3
   H2O + S-Dihydroorotate <-> N-Carbamoyl-L-aspartate + H+  (cytosol)
   Genes: WP_101622687.1

20. 2',3'-Cyclic CMP 3'-nucleotidohydrolase, EC 3.1.4.16
   2',3'-Cyclic CMP + H2O -> 3'-CMP + H+  (cytosol)
   Genes: WP_207764584.1

21. Cytidine-5'-monophosphate phosphohydrolase, EC 3.1.3.5, 3.1.3.91
   H2O + CMP -> Cytidine + Phosphate  (cytosol)
   Genes: WP_243394250.1 or WP_207764584.1 or WP_207764586.1 or WP_133125396.1 or WP_101621576.1

22. 2',3'-Cyclic UMP 3'-nucleotidohydrolase, EC 3.1.4.16
   2',3'-Cyclic UMP + H2O -> 3'-UMP + H+  (cytosol)
   Genes: WP_207764584.1

23. UMP:diphosphate phospho-alpha-D-ribosyltransferase, EC 2.4.2.9
   Uracil + PRPP -> PPi + H+ + UMP  (cytosol)
   Genes: WP_101621753.1

24. Uridine 5'-monophosphate phosphohydrolase, EC 3.1.3.5
   H2O + UMP -> Uridine + Phosphate  (cytosol)
   Genes: WP_243394250.1 or WP_207764584.1 or WP_207764586.1 or WP_133125396.1 or WP_101621576.1

25. ATP:UMP phosphotransferase, EC 2.7.4.14, 2.7.4.22, 2.7.4.4
   ATP + H+ + UMP <-> ADP + UDP  (cytosol)
   Genes: WP_101623073.1

26. P1,P4-bis(5'-uridyl)-tetraphosphate uridylohydrolase, EC 3.6.1.17
   UppppU + H2O -> UTP + H+ + UMP  (cytosol)
   Genes: WP_101623087.1

27. UTP:L-glutamine amido-ligase (ADP-forming), EC 6.3.4.2
   H2O + ATP + L-Glutamine + UTP -> ADP + Phosphate + L-Glutamate + CTP + 2 H+  (cytosol)
   Genes: WP_034528073.1

28. UTP:ammonia ligase(ADP-forming), EC 6.3.4.2
   ATP + NH3 + UTP -> ADP + Phosphate + CTP + 2 H+  (cytosol)
   Genes: WP_034528073.1

29. hydrogen-carbonate:L-glutamine amido-ligase (ADP-forming, carbamate-phosphorylating), EC 6.3.5.5
   H2O + 2 ATP + L-Glutamine + H2CO3 -> 2 ADP + Phosphate + L-Glutamate + 2 H+ + Carbamoylphosphate  (cytosol)
   Genes: WP_101622086.1 and WP_101622085.1

30. Carbamoyl-phosphate:L-aspartate carbamoyltransferase, EC 2.1.3.2
   L-Aspartate + Carbamoylphosphate -> Phosphate + H+ + N-Carbamoyl-L-aspartate  (cytosol)
   Genes: WP_101622685.1 or WP_101622686.1

31. (S)-dihydroorotate:NAD+ oxidoreductase, EC 1.3.1.14, 1.3.3.2
   NAD + S-Dihydroorotate <-> NADH + H+ + Orotate  (cytosol)
   Genes: WP_101622689.1 or WP_101622690.1

32. Orotidine-5'-phosphate:diphosphate phospho-alpha-D-ribosyl-transferase, EC 2.4.2.10
   PRPP + Orotate -> PPi + H+ + Orotidylic acid  (cytosol)
   Genes: WP_101622691.1

33. orotidine-5'-phosphate carboxy-lyase (UMP-forming), EC 4.1.1.23
   Orotidylic acid + H+ -> UMP + CO2  (cytosol)
   Genes: WP_101622688.1

34. ATP:UDP phosphotransferase, EC 2.7.4.6
   ATP + UDP -> ADP + UTP  (cytosol)

Subsystem: Pyrimidine metabolism